# Acarbose and validamycin biosynthesis - Pantoea sp. X85
KEGG pathway pane00525
Organism: Pantoea sp. X85 (Prokaryotes > Bacteria > Enterobacteria > Pantoea)
Genes are placed on KEGG's reference pathway by orthology. The organism may not use every step.
Only part of this genome's gene assignments is listed here.
Class: Metabolism > Biosynthesis of other secondary metabolites

Reactions:
* D-Glucose 1-phosphate => dTDP-glucose. dTTP + D-Glucose 1-phosphate <=> Diphosphate + dTDP-glucose (R02328, EC 2.7.7.24). Catalysed by glucose-1-phosphate thymidylyltransferase: rfbA (P6287_00765).
* dTDP-glucose => dTDP-4-oxo-6-deoxy-D-glucose. dTDP-glucose <=> dTDP-4-oxo-6-deoxy-D-glucose + H2O (R06513, EC 4.2.1.46). Catalysed by dTDP-glucose 4,6-dehydratase: rfbB (P6287_00760).
